# Cardiolipin Biosynthesis CL(10:0/i-13:0/19:0/19:0) (PW182445)

Organism: Homo sapiens
Category: Metabolic

## Summary
Cardiolipin (CL) is an important component of the inner mitochondrial membrane where it constitutes about 20% of the total lipid composition. It is essential for the optimal function of numerous enzymes that are involved in mitochondrial energy metabolism (Wikipedia). Cardiolipin biosynthesis occurs mainly in the mitochondria, but there also exists an alternative synthesis route for CDP-diacylglycerol that takes place in the endoplasmic reticulum. This second route may supplement this pathway. All membrane-localized enzymes are coloured dark green in the image. First, dihydroxyacetone phosphate (or glycerone phosphate) from glycolysis is used by the cytosolic enzyme glycerol-3-phosphate dehydrogenase [NAD(+)] to synthesize sn-glycerol 3-phosphate. Second, the mitochondrial outer membrane enzyme glycerol-3-phosphate acyltransferase esterifies an acyl-group to the sn-1 position of sn-glycerol 3-phosphate to form 1-acyl-sn-glycerol 3-phosphate (lysophosphatidic acid or LPA). Third, the enzyme 1-acyl-sn-glycerol-3-phosphate acyltransferase converts LPA into phosphatidic acid (PA or 1,2-diacyl-sn-glycerol 3-phosphate) by esterifying an acyl-group to the sn-2 position of the glycerol backbone. PA is then transferred to the inner mitochondrial membrane to continue cardiolipin synthesis. Fourth, magnesium-dependent phosphatidate cytidylyltransferase catalyzes the conversion of PA into CDP-diacylglycerol. Fifth, CDP-diacylglycerol--glycerol-3-phosphate 3-phosphatidyltransferase synthesizes phosphatidylglycerophosphate (PGP). Sixth, phosphatidylglycerophosphatase and protein-tyrosine phosphatase dephosphorylates PGP to form phosphatidylglycerol (PG). Last, cardiolipin synthase catalyzes the synthesis of cardiolipin by transferring a phosphatidyl group from a second CDP-diacylglycerol to PG. It requires a divalent metal cation cofactor.

## Reactions among these elements
1. Dihydroxyacetone phosphate + NADH => Glycerol 3-phosphate + NAD; enzyme: Glycerol-3-phosphate dehydrogenase [NAD(+)], cytoplasmic (GPD1)
2. Decanoyl-CoA + Glycerol 3-phosphate => Coenzyme A + LysoPA(10:0/0:0); enzyme: Glycerol-3-phosphate acyltransferase (GPAM), glycerol-3-phosphate acyltransferase
3. LysoPA(10:0/0:0) + Isotridecanoyl-CoA => Coenzyme A + PA(10:0/i-13:0); enzyme: 1-Acyl-sn-glycerol-3-phosphate acyltransferase epsilon

## Proteins
Glycerol-3-phosphate dehydrogenase [NAD(+)], cytoplasmic (GPD1, P21695); 1-Acyl-sn-glycerol-3-phosphate acyltransferase epsilon (AGPAT5, Q9NUQ2); Phosphatidate cytidylyltransferase 2 (CDS2, O95674); CDP-diacylglycerol--glycerol-3-phosphate 3-phosphatidyltransferase, mitochondrial (PGS1, Q32NB8); Phosphatidylglycerophosphatase and protein-tyrosine phosphatase 1 (PTPMT1, Q8WUK0); Cardiolipin synthase (CRLS1, Q9UJA2); Glycerol-3-phosphate acyltransferase

## Genes in the diagram
GPAM

## Metabolites
CDP-DG(19:0/19:0); Coenzyme A; Cytidine monophosphate; Cytidine triphosphate; Decanoyl-CoA; Dihydroxyacetone phosphate; Glycerol 3-phosphate; Hydrogen Ion; Isotridecanoyl-CoA; LysoPA(10:0/0:0); NAD; NADH; PA(10:0/i-13:0); PG(16:0/16:0); Phosphate; Pyrophosphate; Water

## References
PMID 16678169, PMID 21173190, PMID 22409430, PMID 16460752